De Novo Triacylglycerol Biosynthesis TG(14:1(9Z)/18:1(9Z)/20:4(5Z,8Z,11Z,14Z)) (SMP0088513, PW089532)

Organism: Rattus norvegicus
Category: Metabolic

Summary
A triglyceride (TG, triacylglycerol, TAG, or triacylglyceride) is an ester derived from glycerol and three fatty acids. Triglycerides are the main constituents of body fat in humans and other animals, as well as vegetable fat. They are also present in the blood to enable the bidirectional transference of adipose fat and blood glucose from the liver, and are a major component of human skin oils (Wikipedia). De novo biosynthesis of triglycerides is also known as the phosphatidic acid pathway, and it is mainly associated with the liver and adipose tissue. All membrane-localized enzymes are coloured dark green in the image. First, dihydroxyacetone phosphate (or glycerone phosphate) from glycolysis is used by the cytosolic enzyme glycerol-3-phosphate dehydrogenase [NAD(+)] to synthesize sn-glycerol 3-phosphate. Second, the mitochondrial outer membrane enzyme glycerol-3-phosphate acyltransferase esterifies an acyl-group to the sn-1 position of sn-glycerol 3-phosphate to form 1-acyl-sn-glycerol 3-phosphate (lysophosphatidic acid or LPA). The next three steps are localized to the endoplasmic reticulum membrane. The enzyme 1-acyl-sn-glycerol-3-phosphate acyltransferase converts LPA into phosphatidic acid (1,2-diacyl-sn-glycerol 3-phosphate) by esterifying an acyl-group to the sn-2 position of the glycerol backbone. Next, magnesium-dependent phosphatidate phosphatase catalyzes the conversion of phosphatidic acid into diacylglycerol. Last, the enzyme diacylglycerol O-acyltransferase synthesizes triacylglycerol from diacylglycerol and a fatty acyl-CoA.

Proteins
Glycerol-3-phosphate dehydrogenase [NAD(+)] (Gpd1l, D3ZAP9); Glycerol-3-phosphate acyltransferase 2, mitochondrial (Gpat2, D3ZI76); 1-acylglycerol-3-phosphate O-acyltransferase 1; Lipin 2; Diacylglycerol O-acyltransferase 1 (Dgat1, Q9ERM3)

Metabolites
Arachidonyl-CoA; Coenzyme A; DG(14:1(9Z)/18:1(9Z)/0:0); Dihydroxyacetone phosphate; Glycerol 3-phosphate; Hydrogen Ion; LPA(14:1(9Z)/0:0); Myristoleoyl-CoA; NAD; NADH; Oleoyl-CoA; PA(14:1(9Z)/18:1(9Z)); Phosphate; TG(14:1(9Z)/18:1(9Z)/20:4(5Z,8Z,11Z,14Z)); Water

Reactions
1. NADH + Dihydroxyacetone phosphate + Hydrogen Ion => NAD + Glycerol 3-phosphate; catalysed by Glycerol-3-phosphate dehydrogenase [NAD(+)], cytoplasmic (Gpd1l)
2. Myristoleoyl-CoA + Glycerol 3-phosphate => Coenzyme A + LPA(14:1(9Z)/0:0); catalysed by Glycerol-3-phosphate acyltransferase 2, mitochondrial (Gpat2)
3. Transport: LPA(14:1(9Z)/0:0) [Mitochondrial Outer Membrane] => LPA(14:1(9Z)/0:0) [Endoplasmic Reticulum Membrane]
4. Oleoyl-CoA + LPA(14:1(9Z)/0:0) => Coenzyme A + PA(14:1(9Z)/18:1(9Z)); catalysed by 1-acylglycerol-3-phosphate O-acyltransferase 1
5. Water + PA(14:1(9Z)/18:1(9Z)) => DG(14:1(9Z)/18:1(9Z)/0:0) + Phosphate; catalysed by Lipin 2
6. Arachidonyl-CoA + DG(14:1(9Z)/18:1(9Z)/0:0) => Coenzyme A + TG(14:1(9Z)/18:1(9Z)/20:4(5Z,8Z,11Z,14Z)); catalysed by Diacylglycerol O-acyltransferase (Dgat1)

Linked pathways
Glycolysis via Dihydroxyacetone phosphate